One subsystem of filtered-Reactions.tbl (DriesClose/Validation-PaRMMoSaHN), a genome-scale metabolic model of an organism or community that the file does not name: 11 reactions and 2 genes.

reaction | equation | compartment | EC | gene rule | PMID
Adenosine:phosphate alpha-D-ribosyltransferase | Phosphate + Adenosine <-> Adenine + Ribose 1-phosphate | cytosol | 2.4.2.1 | BCPNCO_10610 | -
Deoxyadenosine:orthophosphate ribosyltransferase | Phosphate + Deoxyadenosine <-> Adenine + deoxyribose-1-phosphate | cytosol | 2.4.2.1 | BCPNCO_10610 | -
Deoxyguanosine:orthophosphate ribosyltransferase | Phosphate + Deoxyguanosine <-> Guanine + deoxyribose-1-phosphate | cytosol | 2.4.2.2, 2.4.2.4 | BCPNCO_08025 or BCPNCO_10610 | -
guanosine:phosphate alpha-D-ribosyltransferase | Phosphate + Guanosine <-> Ribose 1-phosphate + Guanine | cytosol | 2.4.2.1 | BCPNCO_10610 | -
inosine:phosphate alpha-D-ribosyltransferase | Phosphate + Inosine <-> Ribose 1-phosphate + HYXN | cytosol | 2.4.2.1 | BCPNCO_10610 | -
Deoxyinosine:orthophosphate ribosyltransferase | Phosphate + Deoxyinosine <-> HYXN + deoxyribose-1-phosphate | cytosol | 2.4.2.2, 2.4.2.4 | BCPNCO_08025 or BCPNCO_10610 | -
deoxyuridine:orthophosphate 2-deoxy-D-ribosyltransferase | Phosphate + Deoxyuridine <-> Uracil + deoxyribose-1-phosphate | cytosol | 2.4.2.2, 2.4.2.4 | BCPNCO_08025 or BCPNCO_10610 | -
purine-nucleoside:phosphate ribosyltransferase | Phosphate + Nebularine <-> Ribose 1-phosphate + Purine | cytosol | 2.4.2.1 | BCPNCO_10610 | -
N-Ribosylnicotinamide:orthophosphate ribosyltransferase | Phosphate + N-Ribosylnicotinamide -> H+ + Ribose 1-phosphate + Nicotinamide | cytosol | 2.4.2.1 | BCPNCO_10610 | -
Nicotinate D-ribonucleoside:orthophosphate ribosyltransferase | Phosphate + Nicotinate D-ribonucleoside -> H+ + Ribose 1-phosphate + Niacin | cytosol | 2.4.2.1 | BCPNCO_10610 | -
Xanthosine:orthophosphate ribosyltransferase | Phosphate + Xanthosine -> Ribose 1-phosphate + XAN | cytosol | 2.4.2.1 | BCPNCO_10610 | -

Subsystem: xanthine and xanthosine salvage